Glycerophospholipid metabolism in Enterococcus faecalis str. Symbioflor 1
Subsystem of Path2Models BMID000000142504, a genome-scale metabolic model of Enterococcus faecalis str. Symbioflor 1. It holds 14 reactions and 15 genes.
The model assigns no subsystems; reactions are grouped by the KEGG pathway of their KEGG reaction, so a group may be only a fragment of its pathway. Arrows are two-way because the pipeline did not curate directions.

1. sn-Glycero-3-phosphoethanolamine glycerophosphohydrolase (MNXR2803_i), EC 3.1.4.2, 3.1.4.46
   H2O + sn-glycero-3-phosphoethanolamine zwitterion <-> H(+) + ethanolamine + sn-glycerol 3-phosphate(2-)  (intracellular)
   Genes: EFS1_0620 or EFS1_1632 or EFS1_1764

2. ethanolamine ammonia-lyase (acetaldehyde-forming) (MNXR1921_i), EC 4.3.1.7
   NH4(+) + acetaldehyde <-> ethanolamine  (intracellular)
   Genes: EFS1_1387 or EFS1_1388 or EFS1_1389

3. acyl-CoA:sn-glycerol-3-phosphate 1-O-acyltransferase (MNXR6027_i), EC 2.3.1.15
   CoA + 1-acyl-sn-glycerol 3-phosphate <-> acyl-CoA + sn-glycerol 3-phosphate(2-)  (intracellular)
   Genes: EFS1_1399 or EFS1_2536

4. acyl-CoA:1-acyl-sn-glycerol-3-phosphate 2-O-acyltransferase (MNXR7806_i), EC 2.3.1.51
   a 1,2-diacylglycerol-3-phosphate + CoA <-> 1-acyl-sn-glycerol 3-phosphate + acyl-CoA  (intracellular)
   Genes: EFS1_2161

5. sn-Glycerol-3-phosphate:NAD+ 2-oxidoreductase (MNXR2438_i), EC 1.1.1.261, 1.1.1.8, 1.1.1.94
   H(+) + NADH(2-) + glycerone phosphate <-> sn-glycerol 3-phosphate(2-) + NAD(+)  (intracellular)
   Genes: EFS1_1557

6. sn-Glycerol-3-phosphate:NADP+ 2-oxidoreductase (MNXR2439_i), EC 1.1.1.261, 1.1.1.94
   H(+) + NADPH + glycerone phosphate <-> NADP(+) + sn-glycerol 3-phosphate(2-)  (intracellular)
   Genes: EFS1_1557

7. sn-Glycero-3-phosphocholine glycerophosphohydrolase (MNXR2802_i), EC 3.1.4.2, 3.1.4.46
   H2O + L-alpha-glycerophosphocholine <-> H(+) + sn-glycerol 3-phosphate(2-) + choline  (intracellular)
   Genes: EFS1_0620 or EFS1_1632 or EFS1_1764

8. CDP-diacylglycerol:sn-glycerol-3-phosphate 3-phosphatidyltransferase (MNXR1099_i), EC 2.7.8.5
   H(+) + CMP + 3-(3-sn-phosphatidyl)-sn-glycerol 1-phosphate <-> a CDP-diacylglycerol + sn-glycerol 3-phosphate(2-)  (intracellular)
   Genes: EFS1_2574

9. CTP:phosphatidate cytidyltransferase (MNXR5890_i), EC 2.7.7.41
   H(+) + diphosphate(3-) + a CDP-diacylglycerol <-> H(+) + a 1,2-diacylglycerol-3-phosphate + CTP(3-)  (intracellular)
   Genes: EFS1_2009

10. ATP:1,2-diacylglycerol 3-phosphotransferase (MNXR1417_i), EC 2.7.1.107
   H(+) + a 1,2-diacylglycerol-3-phosphate + ADP <-> ATP + 1,2-diacyl-sn-glycerol  (intracellular)
   Genes: EFS1_1937

11. 1,2-diacyl-sn-glycerol 3-phosphate phosphohydrolase (MNXR4097_i), EC 3.1.3.4, 3.1.3.81
   1,2-diacyl-sn-glycerol + phosphate <-> a 1,2-diacylglycerol-3-phosphate + H2O  (intracellular)
   Genes: EFS1_1937

12. CTP:1,2-diacyl-sn-glycerol 3-phosphotransferase (MNXR61271_i), EC 2.7.1.174
   H(+) + a 1,2-diacylglycerol-3-phosphate + CDP <-> 1,2-diacyl-sn-glycerol + CTP(3-)  (intracellular)
   Genes: EFS1_1937

13. CDP-diacylglycerol:phosphatidylglycerol 3-phosphatidyltransferase (MNXR59314_i), EC 2.7.8.-, 2.7.8.5
   H(+) + CMP + a cardiolipin <-> a CDP-diacylglycerol + sn-glycerol 3-phosphate(2-)  (intracellular)
   Genes: EFS1_0480 or EFS1_1368

14. R07390 (MNXR56282_i), EC 2.7.8.-
   alditol + a cardiolipin <-> 2 sn-glycerol 3-phosphate(2-)  (intracellular)
   Genes: EFS1_0480 or EFS1_1368

Genes: EFS1_2161, EFS1_1399, EFS1_2536, EFS1_1937, EFS1_0620, EFS1_1632, EFS1_1764, EFS1_1557, EFS1_1387, EFS1_1388, EFS1_1389, EFS1_2009, EFS1_2574, EFS1_0480, EFS1_1368